267747.3 (emmamglass/PATHGENN): Histidine metabolism
Organism: Cutibacterium acnes KPA171202
16 reactions and 19 genes.
The model file names no subsystems; reactions are grouped by the subsystem or pathway that their identifiers have in BiGG, VMH, KEGG or MetaCyc, so a group may be only a fragment of its pathway.
The model names genes by KEGG entries, such as pad:TIIST44_05945. These are probably homologs, not this organism's own genes.

reaction | equation | compartment | EC | gene rule | PMID
N-Methylhistamine:Oxygen Oxidoreductase (Deaminating) (Copper-Containing) | 3-Methylhistamine + H2O + O2 => Methylimidazoleacetaldehyde + NH3 + H2O2 | cytosol | 1.4.3.4 | pad:TIIST44_05945 | -
4-imidazolone-5-propanoate amidohydrolase | 4-Imidazolone-5-propanoate + H2O => N-Formimino-L-glutamate | cytosol | 3.5.2.7 | pac:PPA2169 | -
N-Formimino-L-glutamate iminohydrolase | H2O + N-Formimino-L-glutamate <=> N-Formyl-L-glutamate + NH3 | cytosol | 3.5.3.13 | mno:Mnod_1040 or lmb:C9I47_2251 | -
Phosphoribosyladenosine Triphosphate:Pyrophosphate Phosphoribosyltransferase | ATP + PRPP => PPi + H+ + Phosphoribosyl-ATP | cytosol | 2.4.2.17 | pac:PPA1417 | -
Phosphoribosyl-Atp Pyrophosphatase | Phosphoribosyl-ATP + H2O => Phosphoribosyl-AMP + PPi + 2 H+ | cytosol | 3.6.1.31 | pac:PPA1418 | -
1-(5-phospho-D-ribosyl)-AMP 1,6-hydrolase | H2O + Phosphoribosyl-AMP <=> phosphoribosylformiminoaicar-phosphate | cytosol | 3.5.4.19 | pac:PPA1126 | -
1-(5-Phosphoribosyl)-5-[(5-Phosphoribosylamino)Methylideneamino]Imidazole-4-Carboxamide Ketol-Isomerase | phosphoribosylformiminoaicar-phosphate <=> phosphoribulosylformimino-AICAR-phosphate | cytosol | 5.3.1.16 | dau:Daud_1623 | -
GLUTAMIDOTRANS-RXN | phosphoribulosylformimino-AICAR-phosphate + L-Glutamine => D-erythro-imidazol-glycerol-phosphate + AICAR + L-Glutamate + H+ | cytosol | 2.4.2.-, 4.1.3.-, 4.3.2.10 | pac:PPA1376 or pad:TIIST44_08860 | -
5-Amino-2-oxopentanoate:2-oxoglutarate aminotransferase | imidazole acetol-phosphate + L-Glutamate <=> 2-Oxoglutarate + L-histidinol-phosphate | cytosol | 2.6.1.9 | pac:PPA0034 or pac:PPA1153 | -
HISTIDPHOS-RXN | L-histidinol-phosphate + H2O => L-Histidinol + Phosphate | cytosol | 3.1.3.15 | pac:PPA1271 | -
Histidinol dehydrogenase | NAD + L-Histidinol <=> NADH + H+ + L-Histidinal | cytosol | 1.1.1.23 | pac:PPA1152 | -
Histidinal dehydrogenase | L-Histidinal + H2O + NAD <=> NADH + 2 H+ + L-Histidine | cytosol | 1.1.1.23 | pac:PPA1152 | -
L-Histidine Ammonia-Lyase (Urocanate-Forming) | L-Histidine => Urocanate + NH3 | cytosol | 4.3.1.3 | pac:PPA2170 | -
4,5-Dihydro-4-oxo-5-imidazolepropanoate hydro-lyase | 4-Imidazolone-5-propanoate <=> H2O + Urocanate | cytosol | 4.2.1.49 | pac:PPA2166 or pak:HMPREF0675_5229 | -
D-erythro-1-(Imidazol-4-yl)glycerol 3-phosphate hydro-lyase | D-erythro-imidazol-glycerol-phosphate => H2O + imidazole acetol-phosphate | cytosol | 4.2.1.19 | pac:PPA1154 | -
Imidazole acetaldehyde:NAD+ oxidoreductase | Imidazole acetaldehyde + H2O + NAD <=> 4-Imidazoleacetate + NADH + 2 H+ | cytosol | 1.2.1.3 | sld:T261_0279 | -